One subsystem of HS (PaulineGHG/aucomana), a genome-scale metabolic model of an organism or community that the file does not name: 5 reactions and 2 genes.

- cob(I)alamin-[corrinoid adenosyltranferase] + ATP → adenosylcob(III)alamin-[corrinoid adenosyltranferase] + triphosphate in the cytosol. cob(I)yrinic acid a,c-diamide adenosyltransferase, encoded by (EcHS_A2588) or (EcHS_A1379).
- adenosylcob(III)alamin-[corrinoid adenosyltranferase] → adenosylcobalamin + a in the cytosol. cob(I)yrinic acid a,c-diamide adenosyltransferase, encoded by (EcHS_A1379) or (EcHS_A2588).
- cob(II)alamin + a → cob(II)alamin-[corrinoid adenosyltranferase] in the cytosol. cob(I)yrinic acid a,c-diamide adenosyltransferase, encoded by (EcHS_A2588) or (EcHS_A1379).
- 2 cob(II)alamin-[corrinoid adenosyltranferase] + a [reduced flavoprotein] → 2 cob(I)alamin-[corrinoid adenosyltranferase] + 2 H+ + an [oxidized flavoprotein] in the cytosol. RXN-19334, no gene assigned.
- 2 cob(I)alamin + an [oxidized flavoprotein] + 2 H+ → 2 cob(II)alamin + a [reduced flavoprotein] in the cytosol. RXN-19341, no gene assigned.

Genes: EcHS_A2588, EcHS_A1379

Subsystem: adenosylcobalamin salvage from cobalamin